Sulfur Metabolism (Ethanesulfonate) (SMP0419431)

Organism: Bacteroides fragilis 638R
Category: Metabolite Pathway / Metabolic
Propagated by homology from SMP0000942

Summary
The sulfur metabolism pathway starts in three possible ways. The first is the uptake of sulfate through an active transport reaction via a sulfate transport system containing an ATP-binding protein which hydrolyses ATP. Sulfate is converted by the sulfate adenylyltransferase enzymatic complex to adenosine phosphosulfate through the addition of adenine from a molecule of ATP, along with one phosphate group. Adenosine phosphosulfate is further converted to phoaphoadenosine phosphosulfate through an ATP hydrolysis and dehydrogenation reaction by the adenylyl-sulfate kinase. Phoaphoadenosine phosphosulfate is finally dehydrogenated and converted to sulfite by phosphoadenosine phosphosulfate reductase. This reaction requires magnesium, and adenosine 3',5'-diphosphate is the bi-product. A thioredoxin is also oxidized. Sulfite can also be produced from the dehydrogenation of cyanide along with the conversion of thiosulfate to thiocyanate by the thiosulfate sulfurtransferase enzymatic complex. Sulfite next undergoes a series of reactions that lead to the production of pyruvic acid, which is a precursor for pathways such as gluconeogenesis. The first reaction in this series is the conversion of sulfite to hydrogen sulfide through hygrogenation and the deoxygenation of sulfite to form a water molecule. The reaction is catalyzed by the sulfite reductase [NADPH] flavoprotein alpha and beta components. Siroheme, 4Fe-4S, flavin mononucleotide, and FAD function as cofactors or prosthetic groups. Hydrogen sulfide next undergoes dehydrogenation in a reversible reaction to form L-Cysteine and acetic acid, via the cysteine synthase complex and the coenzyme pyridoxal 5'-phosphate. L-Cysteine is dehydrogenated and converted to 2-aminoacrylic acid (a bronsted acid) and hydrogen sulfide(which may be reused) by a larger enzymatic complex composed of cysteine synthase A/B, protein malY, cystathionine-β-lyase, and tryptophanase, along with the coenzyme pyridoxal 5'-phosphate. 2-aminoacrylic acid isomerizes to 2-iminopropanoate, which along with a water molecule and a hydrogen ion is lastly converted to pyruvic acid and ammonium in a spontaneous fashion. The second possible initial starting point for sulfur metabolism is the import of taurine(an alternate sulfur source) into the cytoplasm via the taurine ABC transporter complex. Taurine, oxoglutaric acid, and oxygen are converted to sulfite by the alpha-ketoglutarate-dependent taurine dioxygenase. Carbon dioxide, succinic acid, and aminoacetaldehyde are bi-products of this reaction. Sulfite next enters pyruvic acid synthesis as already described. The third variant of sulfur metabolism starts with the import of an alkyl sulfate, in this case 1-butanesulfonate, into the cytoplasm via an aliphatic sulfonate ABC transporter complex which hydrolyses ATP. 1-butanesulfonate is dehydrogenated and along with oxygen is converted to sulfite and betaine aldehyde by the FMNH2-dependent alkanesulfonate monooxygenase enzyme. Water and flavin mononucleotide(which is used in a subsequent reaction as a prosthetic group) are also produced. Sulfite is next converted to pyruvic acid by the process already described.